Reactions with no subsystem in an organism or community that the file does not name
Subsystem of SRR9220127.asm1 (Gibbons-Lab/2021_microbiome_course_data), a genome-scale metabolic model of an organism or community that the file does not name. It holds 58 reactions and 53 genes.

- NADH + Phenylacetaldehyde ⇌ NAD+ + Phenylethyl alcohol in the cytosol. Aryl alcohol dehydrogenase, encoded by k141_133_3.
- Decanoyl-CoA (n-C10:0CoA) + NAD+ → Trans-Dec-2-enoyl-CoA + H+ + NADH in the cytosol. Acyl-CoA dehydrogenase (decanoyl-CoA) (EC 1.3.99.3), encoded by k141_472_7.
- Dodecanoyl-CoA (n-C12:0CoA) + NAD+ → Trans-Dodec-2-enoyl-CoA + H+ + NADH in the cytosol. Acyl-CoA dehydrogenase (dodecanoyl-CoA), encoded by k141_472_7.
- Citrate ⇌ Cis-Aconitate + H2O in the cytosol. Aconitase I, encoded by k141_137_23.
- Cis-Aconitate + H2O ⇌ Isocitrate in the cytosol. Aconitase II, encoded by k141_137_23.
- 3'-Phosphoadenylylselenate + Reduced thioredoxin → 2 H+ + Adenosine 3',5'-bisphosphate + Selenite + Oxidized thioredoxin in the cytosol. Phosphoadenylyl selenate reductase  thioredoxin, encoded by k141_418_17 or k141_741_41 or k141_871_2.
- 5-amino-1-(5-phospho-D-ribosyl)imidazole + ATP + CO2 + H2O → 5-Carboxyamino-1-(5-phospho-D-ribosyl)imidazole + ADP + 2 H+ + Phosphate in the cytosol. Phosphoribosylaminoimidazole carboxylase, encoded by k141_592_50.
- 5-Carboxyamino-1-(5-phospho-D-ribosyl)imidazole → 5-amino-1-(5-phospho-D-ribosyl)imidazole-4-carboxylate in the cytosol. Phosphoribosylaminoimidazole carboxymutase, encoded by k141_592_49.
- Ethanol + Pyrroloquinoline-quinone → Acetaldehyde + Reduced pyrroloquinoline-quinone in the periplasm. Alcohol dehydrogenase  forward rxn  ethanol   acetaldehyde, encoded by k141_128_1.
- Chorismate + Ammonia → Anthranilate + H2O + Pyruvate in the cytosol. Anthranilate synthase (NH3), encoded by k141_264_124 and k141_654_88.
- 2 H+ + Pyruvate + Thiamine diphosphate → 2-(alpha-Hydroxyethyl)thiamine diphosphate + CO2 in the cytosol. Pyruvate acetaldehydetransferase (decarboxylating), encoded by k141_137_60 and k141_418_5 and k141_648_110.
- 2-(alpha-Hydroxyethyl)thiamine diphosphate + 2-Oxobutanoate → (S)-2-Aceto-2-hydroxybutanoate + H+ + Thiamine diphosphate in the cytosol. 2-aceto-2-hydroxybutanoate synthase, encoded by k141_137_60 and k141_418_5 and k141_648_110.
- 2-(alpha-Hydroxyethyl)thiamine diphosphate ⇌ Acetaldehyde + Thiamine diphosphate in the cytosol. PDC, no gene assigned.
- 0.000223 10-Formyltetrahydrofolate + 0.513689 L-Alanine + 0.000223 S-Adenosyl-L-methionine + 0.295792 L-Arginine + 0.241055 L-Asparagine + 0.241055 L-Aspartate + 54.1248 ATP + 0.005205 Calcium + 0.005205 Chloride + 0.000576 CoA + 0.0001 Co2+ + 0.133508 CTP + 0.000709 Copper + 0.09158 L-Cysteine + 0.026166 DATP + 0.027017 DCTP + 0.027017 DGTP + 0.026166 DTTP + 0.000223 FAD + 0.006715 Fe2+ + 0.007808 Iron (Fe3+) + 0.26316 L-Glutamine + 0.26316 L-Glutamate + 0.612638 Glycine + 0.215096 GTP + 48.6015 H2O + 0.094738 L-Histidine + 0.290529 L-Isoleucine + 0.195193 Potassium + 0.450531 L-Leucine + 0.343161 L-Lysine + 0.153686 L-Methionine + 0.008675 Magnesium + 0.000223 5,10-Methylenetetrahydrofolate + 0.000691 Manganese + 0.0001 Menaquinol 8 + 0.001831 NAD+ + 0.000447 NADP+ + 0.185265 L-Phenylalanine + 0.221055 L-Proline + 0.000223 Pyridoxal 5'-phosphate + 0.000223 Riboflavin C17H20N4O6 + 0.215792 L-Serine + 0.004338 Sulfate + 0.000223 5,6,7,8-Tetrahydrofolate + 0.000223 Thiamine diphosphate + 0.253687 L-Threonine + 0.056843 L-Tryptophan + 0.137896 L-Tyrosine + 0.1 Undecaprenyl-diphospho-N-acetylmuramoyl-(N-acetylglucosamine)-L-ala-D-glu-meso-2,6-diaminopimeloyl-D-ala-D-ala + 0.144104 UTP + 0.423162 L-Valine + 0.000341 Zinc → 53.95 ADP + 53.95 H+ + 53.9457 Phosphate + 0.773903 Diphosphate in the cytosol. Biomass reaction, no gene assigned.
- 2-(alpha-Hydroxyethyl)thiamine diphosphate + Pyruvate → (S)-2-Acetolactate + H+ + Thiamine diphosphate in the cytosol. Acetolactate synthase, encoded by k141_137_60 and k141_418_5 and k141_648_110.
- 2 H+ + NADH + Ammonia + Pyruvate → L-Alanine + H2O + NAD+ in the cytosol. L-alanine dehydrogenase, encoded by k141_784_19.
- L-Asparagine + H2O → L-Aspartate + H+ + Ammonia in the cytosol. L-asparaginase, encoded by k141_479_150.
- L-Aspartate + H2O + O2 → Hydrogen peroxide + H+ + Ammonia + Oxaloacetate in the cytosol. L-aspartate oxidase (deaminating; oxaloacetate), encoded by k141_741_33.
- 2 Hydrogen peroxide → 2 H2O + O2 in the periplasm. Catalase  periplasm, encoded by k141_654_166.
- ATP + CO2 + Ammonia → ADP + Carbamoyl phosphate + H+ in the cytosol. Carbamate kinase, encoded by k141_871_24.
- ATP + Ammonia + UTP → ADP + CTP + H+ + Phosphate in the cytosol. CTP synthase (NH3), encoded by k141_682_124.
- Cyanate + 2 H+ + Bicarbonate → 2 CO2 + Ammonia in the cytosol. Cyanate aminohydrolase, encoded by k141_472_95.
- Dihydromonapterin + H+ + NADH → NAD+ + Tetrahydromonapterin in the cytosol. Dihydromonapterin reductase, encoded by k141_702_105.
- 2 5 Diamino 6 hydroxy 4 5 phosphoribosylamino pyrimidine + H2O → 5-Amino-6-(5'-phosphoribosylamino)uracil + Ammonia in the cytosol. Diaminohydroxyphosphoribosylaminopyrimidine deaminase, encoded by k141_774_87.
- N2-Formyl-N1-(5-phospho-D-ribosyl)glycinamide + 2 H+ + 5,6,7,8-Tetrahydrofolate → N1-(5-Phospho-D-ribosyl)glycinamide + H2O + 5,10-Methenyltetrahydrofolate in the cytosol. FGFT, encoded by k141_648_222 or k141_654_49.
- Flavodoxin (oxidized) - obsolete + H+ + NADPH → Flavodoxin (reduced) - obsolete + NADP+ in the cytosol. Flavodoxin reductase (NADPH) (EC 1.19.1.1), encoded by (k141_337_59 and k141_514_76) or (k141_514_76 and k141_702_15).
- D-Galactose ⇌ Alpha D galactose in the cytosol. Aldose 1 epimerase, encoded by k141_695_39.
- Alpha D galactose + ATP → ADP + Alpha-D-Galactose 1-phosphate + H+ in the cytosol. Galactokinase, encoded by k141_479_225.
- H+ + Bicarbonate ⇌ Carbonic acid in the cytosol. Carboxylic acid dissociation, spontaneous (no gene).
- L-Histidinol + NAD+ → 2 H+ + L-Histidinal + NADH in the cytosol. Histidinol dehydrogenase, encoded by k141_720_6.
- H2O + L-Histidinal + NAD+ → H+ + L-Histidine + NADH in the cytosol. Histidinal dehydrogenase, encoded by k141_720_6.
- H2O + 4 Porphobilinogen → 4 H+ + Hydroxymethylbilane + 4 Ammonia in the cytosol. Hydroxymethylbilane synthase, encoded by k141_418_38.
- H+ + L-Malate → CO2 + L-Lactate in the cytosol. Malolactic enzyme, encoded by k141_133_4.
- 2-C-methyl-D-erythritol 2,4-cyclodiphosphate + 2 Reduced ferredoxin + H+ → 2 Oxidized ferredoxin + 1-hydroxy-2-methyl-2-(E)-butenyl 4-diphosphate + H2O in the cytosol. 2C-methyl-D-erythritol 2,4 cyclodiphosphate dehydratase (FRDX), encoded by k141_143_3.
- Hydrogen peroxide + H+ + NADH → 2 H2O + NAD+ in the cytosol. NADH peroxidase (EC 1.11.1.1), encoded by k141_375_4 or (k141_702_74 and k141_702_75).
- H+ + NADH + O2 → Hydrogen peroxide + NAD+ in the cytosol. NADH oxidase (EC 1.6.3.1, 1.6.3.3), encoded by k141_375_4 or k141_702_74.
- H2O + Phosphonate → Hydrogen + Phosphate in the periplasm. Phosphonate hydrogenase (periplasm), encoded by k141_746_10.
- Farnesyl diphosphate + 4 Isopentenyl diphosphate → All-trans-Heptaprenyl diphosphate + 4 Diphosphate in the cytosol. Prenyl transferase, encoded by k141_729_215.
- L-Threonine → 2-Oxobutanoate + H+ + Ammonia in the cytosol. L-threonine deaminase, encoded by k141_418_9.
- GTP + Thymidine → DTMP + GDP + H+ in the cytosol. Thymidine kinase GTPThymidine, encoded by k141_701_58.
- C'-(3-Indolyl)-glycerol 3-phosphate → Glyceraldehyde 3-phosphate + Indole in the cytosol. Tryptophan synthase, encoded by k141_701_81 and k141_810_2.
- Indole + L-Serine ⇌ H2O + L-Tryptophan in the cytosol. Tryptophan synthase, encoded by k141_701_81 and k141_810_2.
- Indolepyruvate + L-Phenylalanine ⇌ Phenylpyruvate + L-Tryptophan in the cytosol. Aromatic amino acid aminotransferase phenylalanine, encoded by k141_331_6.
- 4-Methyl-2-oxopentanoate + L-Phenylalanine ⇌ L-Leucine + Phenylpyruvate in the cytosol. Aromatic amino acid aminotransferase phenylalanine, encoded by k141_331_6.
- 4-Methyl-2-oxopentanoate + L-Tryptophan ⇌ Indolepyruvate + L-Leucine in the cytosol. Aromatic amino acid aminotransferase tryptophan, encoded by k141_331_6.
- (S)-3-Methyl-2-oxopentanoate + L-Tryptophan ⇌ L-Isoleucine + Indolepyruvate in the cytosol. Aromatic amino acid aminotransferase tryptophan, encoded by k141_331_6.
- (S)-3-Methyl-2-oxopentanoate + L-Phenylalanine ⇌ L-Isoleucine + Phenylpyruvate in the cytosol. Aromatic amino acid aminotransferase phenylalanine, encoded by k141_331_6.
- (S)-3-Methyl-2-oxopentanoate + L-Tyrosine ⇌ 3-(4-Hydroxyphenyl)pyruvate + L-Isoleucine in the cytosol. Aromatic amino acid aminotransferase tyrosine, encoded by k141_331_6.
- 4-Methyl-2-oxopentanoate + L-Tyrosine ⇌ 3-(4-Hydroxyphenyl)pyruvate + L-Leucine in the cytosol. Aromatic amino acid aminotransferase tyrosine, encoded by k141_331_6.
- Phenylpyruvate + L-Tyrosine ⇌ 3-(4-Hydroxyphenyl)pyruvate + L-Phenylalanine in the cytosol. Aromatic amino acid aminotransferase tyrosine, encoded by k141_331_6.
- Indolepyruvate + L-Tyrosine ⇌ 3-(4-Hydroxyphenyl)pyruvate + L-Tryptophan in the cytosol. Aromatic amino acid aminotransferase tyrosine, encoded by k141_331_6.
- 3'-Phosphoadenylylselenate + Glutaredoxin (reduced) → Glutaredoxin (oxidized) + 2 H+ + Adenosine 3',5'-bisphosphate + Selenite in the cytosol. Phosphoadenylyl selenate reductase  glutaredoxin, encoded by k141_160_17.
- Glutaredoxin (oxidized) + 2 Reduced glutathione → Glutaredoxin (reduced) + Oxidized glutathione in the cytosol. Glutaredoxin reductase (EC 1.8.4.2), encoded by k141_160_17 or k141_479_83 or k141_538_142 or k141_671_91.
- ATP + L-Glutamate + Ammonia → ADP + L-Glutamine + Phosphate in the cytosol. Glutamine synthetase, encoded by k141_514_16 or k141_879_4.
- L-Glutamine + H2O → L-Glutamate + H+ + Ammonia in the cytosol. Glutaminase, encoded by k141_538_41.
- ATP + L-Glutamate + TRNA (Glu) → AMP + L-Glutamyl-tRNA(Glu) + Diphosphate in the cytosol. Glutamyl tRNA synthetase, encoded by k141_648_133.
- Glyoxylate + 2 H+ + NADH + Ammonia → Glycine + H2O + NAD+ in the cytosol. Glycine oxidoreductase (NADH), encoded by k141_784_19.
- Glycine + H2O + O2 → Glyoxylate + Hydrogen peroxide + H+ + Ammonia in the cytosol. Glycine oxidase, encoded by k141_366_17.